Lipoic acid metabolism in Leptospira biflexa serovar Patoc (strain Patoc 1 / Ames)
Subsystem of Path2Models BMID000000141682, a genome-scale metabolic model of Leptospira biflexa serovar Patoc (strain Patoc 1 / Ames). It holds 6 reactions and 3 genes.
The model assigns no subsystems; reactions are grouped by the KEGG pathway of their KEGG reaction, so a group may be only a fragment of its pathway. Arrows are two-way because the pipeline did not curate directions.

1. R07771, EC 2.7.7.63
   AMP + a [lipoyl-carrier protein] N6-lipoyl-L-lysine <=> lipoyl-AMP(1-) + apoprotein  (intracellular)
   Genes: LBF_0975

2. ATP:lipoate adenylyltransferase, EC 2.7.7.63
   H(+) + lipoate + ATP <=> diphosphate(3-) + lipoyl-AMP(1-)  (intracellular)
   Genes: LBF_0975

3. lipoyl-[acp]:protein N6-lipoyltransferase, EC 2.3.1.181
   holo-[acyl-carrier protein] + a [lipoyl-carrier protein] N6-lipoyl-L-lysine <=> Lipoyl-[acp] + apoprotein  (intracellular)
   Genes: LBF_2225

4. octanoyl-[acp]:sulfur sulfurtransferase, EC 2.8.1.8
   2 5'-deoxyadenosine + 2 L-methionine zwitterion + Lipoyl-[acp] <=> 2 S-adenosyl-L-methionine + 2 a sulfur acceptor + octanoyl-[acyl-carrier protein]  (intracellular)
   Genes: LBF_1409

5. protein N6-(octanoyl)lysine:sulfur sulfurtransferase, EC 2.8.1.8
   2 5'-deoxyadenosine + 2 L-methionine zwitterion + a [lipoyl-carrier protein] N6-lipoyl-L-lysine <=> 2 S-adenosyl-L-methionine + Protein N6-(octanoyl)lysine + 2 a sulfur acceptor  (intracellular)
   Genes: LBF_1409

6. octanoyl-[acp]:protein N6-octanoyltransferase, EC 2.3.1.181
   apoprotein + octanoyl-[acyl-carrier protein] <=> Protein N6-(octanoyl)lysine + holo-[acyl-carrier protein]  (intracellular)
   Genes: LBF_2225

Genes: LBF_1409, LBF_2225, LBF_0975